Isoquinoline alkaloid biosynthesis in Bacillus thuringiensis serovar chinensis CT-43
Subsystem of Path2Models BMID000000141031, a genome-scale metabolic model of Bacillus thuringiensis serovar chinensis CT-43. It holds 3 reactions and 5 genes.
The model assigns no subsystems; reactions are grouped by the KEGG pathway of their KEGG reaction, so a group may be only a fragment of its pathway. Arrows are two-way because the pipeline did not curate directions.

reaction | equation | compartment | EC | gene rule | PMID
MNXR222_i: 4-(2-Aminoethyl)-1,2-benzenediol:oxygen oxidoreductase(deaminating)(flavin-containing) | H2O + dopamine + dioxygen <=> 3,4-dihydroxyphenylacetaldehyde + NH4(+) + hydrogen peroxide | intracellular | 1.4.3.21, 1.4.3.4, 1.4.3.6, 1.4.9.2 | CT43_CH1876 or CT43_CH1971 | -
MNXR14134_i: L-Tyrosine:oxygen oxidoreductase (deaminating) | H(+) + H2O + dioxygen + L-tyrosine zwitterion <=> H(+) + NH4(+) + 3-(4-hydroxyphenyl)pyruvate + hydrogen peroxide | intracellular | 1.4.3.2 | CT43_CH1445 or CT43_CH1472 or CT43_CH2943 | -
MNXR32524_i: L-tyrosine:2-oxoglutarate aminotransferase | 2-oxoglutarate + L-tyrosine zwitterion <=> 3-(4-hydroxyphenyl)pyruvate + L-glutamate | intracellular | 2.6.1.1, 2.6.1.5, 2.6.1.57, 2.6.1.9 | CT43_CH1472 or CT43_CH1445 or CT43_CH2943 | -